# Cardiolipin Biosynthesis CL(i-13:0/a-17:0/21:0/i-22:0) (SMP0368146)

Organism: Homo sapiens
Category: Metabolite Pathway / Metabolic

## Summary
Cardiolipin (CL) is an important component of the inner mitochondrial membrane where it constitutes about 20% of the total lipid composition. It is essential for the optimal function of numerous enzymes that are involved in mitochondrial energy metabolism (Wikipedia). Cardiolipin biosynthesis occurs mainly in the mitochondria, but there also exists an alternative synthesis route for CDP-diacylglycerol that takes place in the endoplasmic reticulum. This second route may supplement this pathway. All membrane-localized enzymes are coloured dark green in the image. First, dihydroxyacetone phosphate (or glycerone phosphate) from glycolysis is used by the cytosolic enzyme glycerol-3-phosphate dehydrogenase [NAD(+)] to synthesize sn-glycerol 3-phosphate. Second, the mitochondrial outer membrane enzyme glycerol-3-phosphate acyltransferase esterifies an acyl-group to the sn-1 position of sn-glycerol 3-phosphate to form 1-acyl-sn-glycerol 3-phosphate (lysophosphatidic acid or LPA). Third, the enzyme 1-acyl-sn-glycerol-3-phosphate acyltransferase converts LPA into phosphatidic acid (PA or 1,2-diacyl-sn-glycerol 3-phosphate) by esterifying an acyl-group to the sn-2 position of the glycerol backbone. PA is then transferred to the inner mitochondrial membrane to continue cardiolipin synthesis. Fourth, magnesium-dependent phosphatidate cytidylyltransferase catalyzes the conversion of PA into CDP-diacylglycerol. Fifth, CDP-diacylglycerol--glycerol-3-phosphate 3-phosphatidyltransferase synthesizes phosphatidylglycerophosphate (PGP). Sixth, phosphatidylglycerophosphatase and protein-tyrosine phosphatase dephosphorylates PGP to form phosphatidylglycerol (PG). Last, cardiolipin synthase catalyzes the synthesis of cardiolipin by transferring a phosphatidyl group from a second CDP-diacylglycerol to PG. It requires a divalent metal cation cofactor.

## Proteins
Glycerol-3-phosphate dehydrogenase [NAD(+)], cytoplasmic (GPD1, P21695); 1-Acyl-sn-glycerol-3-phosphate acyltransferase epsilon (AGPAT5, Q9NUQ2); Phosphatidate cytidylyltransferase 2 (CDS2, O95674); CDP-diacylglycerol--glycerol-3-phosphate 3-phosphatidyltransferase, mitochondrial (PGS1, Q32NB8); Phosphatidylglycerophosphatase and protein-tyrosine phosphatase 1 (PTPMT1, Q8WUK0); Cardiolipin synthase (CRLS1, Q9UJA2); Glycerol-3-phosphate acyltransferase

## Genes in the diagram
GPAM

## Metabolites
Anteisoheptadecanoyl-CoA; CDP-DG(i-13:0/a-17:0); Coenzyme A; Cytidine monophosphate; Cytidine triphosphate; Dihydroxyacetone phosphate; Glycerol 3-phosphate; Hydrogen Ion; Isotridecanoyl-CoA; LysoPA(i-13:0/0:0); NAD; NADH; PA(i-13:0/a-17:0); PG(16:0/16:0); PGP(i-13:0/a-17:0); Phosphate; Pyrophosphate; Water

## Reactions among these elements
1. Dihydroxyacetone phosphate + NADH => Glycerol 3-phosphate + NAD; catalyst: Glycerol-3-phosphate dehydrogenase [NAD(+)], cytoplasmic (GPD1)
2. Isotridecanoyl-CoA + Glycerol 3-phosphate => Coenzyme A + LysoPA(i-13:0/0:0); catalyst: Glycerol-3-phosphate acyltransferase (GPAM)
3. LysoPA(i-13:0/0:0) + Anteisoheptadecanoyl-CoA => PA(i-13:0/a-17:0) + Coenzyme A; catalyst: 1-Acyl-sn-glycerol-3-phosphate acyltransferase epsilon (AGPAT5)
4. Cytidine triphosphate + PA(i-13:0/a-17:0) => Pyrophosphate + CDP-DG(i-13:0/a-17:0); catalyst: Phosphatidate cytidylyltransferase 2 (CDS2)
5. CDP-DG(i-13:0/a-17:0) + Glycerol 3-phosphate => PGP(i-13:0/a-17:0) + Cytidine monophosphate; catalyst: CDP-diacylglycerol--glycerol-3-phosphate 3-phosphatidyltransferase, mitochondrial (PGS1)

## References
PMID 16678169, PMID 21173190, PMID 22409430, PMID 18238778, PMID 16460752, PMID 24549054, PMID 7772607, PMID 14702039, PMID 17974005